One subsystem of Pseudomonas_E_sp_S3_bc03_testmultiplegenomes (TheMEMOLab/SalmonMicrobialGenomeAtlas_SMGA), a genome-scale metabolic model of an organism or community that the file does not name: 16 reactions and 25 genes.
The model file names no subsystems; reactions are grouped by the subsystem or pathway that their identifiers have in BiGG, VMH, KEGG or MetaCyc, so a group may be only a fragment of its pathway.

1. 1 5 phospho D ribosyl ATP diphosphate phospho alpha D ribosyl transferase, EC 2.4.2.17
   ATP + 5-Phospho-alpha-D-ribose 1-diphosphate => H+ + Diphosphate + 1-(5-Phosphoribosyl)-ATP  (cytosol)
   Genes: Pseudomonas_E_sp._S3_bc03__testmultiplegenomes.RAST.CDS.2156 or Pseudomonas_E_sp._S3_bc03__testmultiplegenomes.RAST.CDS.1803

2. Phosphoribosyl ATP pyrophosphohydrolase, EC 3.6.1.31
   H2O + 1-(5-Phosphoribosyl)-ATP => 2 H+ + Diphosphate + 1-(5-Phosphoribosyl)-AMP  (cytosol)
   Genes: Pseudomonas_E_sp._S3_bc03__testmultiplegenomes.RAST.CDS.2327

3. 1 5 phospho D ribosyl AMP 1 6 hydrolase, EC 3.5.4.19
   H2O + 1-(5-Phosphoribosyl)-AMP <=> 1-(5-Phosphoribosyl)-5-[(5-phosphoribosylamino)methylideneamino]imidazole-4-carboxamide  (cytosol)
   Genes: Pseudomonas_E_sp._S3_bc03__testmultiplegenomes.RAST.CDS.2326

4. N 5 Phospho D ribosylformimino 5 amino 1 5 phospho D ribosyl 4 imidazolecarboxamide ketol isomerase, EC 5.3.1.16
   H+ + 1-(5-Phosphoribosyl)-5-[(5-phosphoribosylamino)methylideneamino]imidazole-4-carboxamide <=> 5-[(5-phospho-1-deoxyribulos-1-ylamino)methylideneamino]-1-(5-phosphoribosyl)imidazole-4-carboxamide  (cytosol)
   Genes: Pseudomonas_E_sp._S3_bc03__testmultiplegenomes.RAST.CDS.2385

5. R04558, EC 2.4.2.-, 4.1.3.-, 4.3.2.10
   L-Glutamine + 5-[(5-phospho-1-deoxyribulos-1-ylamino)methylideneamino]-1-(5-phosphoribosyl)imidazole-4-carboxamide => 2 H+ + L-Glutamate + D-erythro-1-(Imidazol-4-yl)glycerol 3-phosphate + 5-Amino-1-(5-Phospho-D-ribosyl)imidazole-4-carboxamide  (cytosol)
   Genes: Pseudomonas_E_sp._S3_bc03__testmultiplegenomes.RAST.CDS.2387 or Pseudomonas_E_sp._S3_bc03__testmultiplegenomes.RAST.CDS.2384

6. D erythro 1 Imidazol 4 ylglycerol 3 phosphate hydro lyase, EC 4.2.1.19
   D-erythro-1-(Imidazol-4-yl)glycerol 3-phosphate => H2O + 3-(Imidazol-4-yl)-2-oxopropyl phosphate  (cytosol)
   Genes: Pseudomonas_E_sp._S3_bc03__testmultiplegenomes.RAST.CDS.2388

7. 5 Amino 2 oxopentanoate 2 oxoglutarate aminotransferase, EC 2.6.1.9
   2-Oxoglutarate + L-Histidinol phosphate <=> L-Glutamate + 3-(Imidazol-4-yl)-2-oxopropyl phosphate  (cytosol)
   Genes: Pseudomonas_E_sp._S3_bc03__testmultiplegenomes.RAST.CDS.1801 and Pseudomonas_E_sp._S3_bc03__testmultiplegenomes.RAST.CDS.4678

8. N Formyl L glutamate amidohydrolase, EC 3.5.1.68
   H2O + nforglu <=> L-Glutamate + Formate  (cytosol)
   Genes: Pseudomonas_E_sp._S3_bc03__testmultiplegenomes.RAST.CDS.2340

9. 4 imidazolone 5 propanoate amidohydrolase, EC 3.5.2.7
   H2O + H+ + 4-Imidazolone-5-propanoate => N-Formimidoyl-L-glutamate  (cytosol)
   Genes: Pseudomonas_E_sp._S3_bc03__testmultiplegenomes.RAST.CDS.2341

10. N Formimino L glutamate iminohydrolase, EC 3.5.3.13
   H2O + N-Formimidoyl-L-glutamate <=> Ammonium + nforglu  (cytosol)
   Genes: Pseudomonas_E_sp._S3_bc03__testmultiplegenomes.RAST.CDS.2352

11. 4 5 Dihydro 4 oxo 5 imidazolepropanoate hydro lyase, EC 4.2.1.49
   H+ + 4-Imidazolone-5-propanoate <=> H2O + Urocanate  (cytosol)
   Genes: Pseudomonas_E_sp._S3_bc03__testmultiplegenomes.RAST.CDS.2349

12. L Histidinol phosphate phosphohydrolase, EC 3.1.3.15
   H2O + L-Histidinol phosphate => Phosphate + L-Histidinol  (cytosol)
   Genes: Pseudomonas_E_sp._S3_bc03__testmultiplegenomes.RAST.CDS.2693

13. L Histidinol NAD plus oxidoreductase, EC 1.1.1.23
   NAD+ + L-Histidinol <=> H+ + NADH + histl_L  (cytosol)
   Genes: Pseudomonas_E_sp._S3_bc03__testmultiplegenomes.RAST.CDS.1802

14. L histidinal NAD plus oxidoreductase, EC 1.1.1.23
   H2O + NAD+ + histl_L => 2 H+ + NADH + L-Histidine  (cytosol)
   Genes: Pseudomonas_E_sp._S3_bc03__testmultiplegenomes.RAST.CDS.1802

15. L histidine ammonia lyase urocanate forming, EC 4.3.1.3
   L-Histidine => Ammonium + Urocanate  (cytosol)
   Genes: Pseudomonas_E_sp._S3_bc03__testmultiplegenomes.RAST.CDS.2343 or Pseudomonas_E_sp._S3_bc03__testmultiplegenomes.RAST.CDS.2342

16. Imidazole acetaldehyde NAD plus oxidoreductase, EC 1.2.1.3
   H2O + NAD+ + Imidazole-4-acetaldehyde => 2 H+ + NADH + Imidazole-4-acetate  (cytosol)
   Genes: Pseudomonas_E_sp._S3_bc03__testmultiplegenomes.RAST.CDS.969 or Pseudomonas_E_sp._S3_bc03__testmultiplegenomes.RAST.CDS.3599 or Pseudomonas_E_sp._S3_bc03__testmultiplegenomes.RAST.CDS.237 or Pseudomonas_E_sp._S3_bc03__testmultiplegenomes.RAST.CDS.682 or Pseudomonas_E_sp._S3_bc03__testmultiplegenomes.RAST.CDS.3168 or Pseudomonas_E_sp._S3_bc03__testmultiplegenomes.RAST.CDS.2974 or Pseudomonas_E_sp._S3_bc03__testmultiplegenomes.RAST.CDS.3538

Genes: Pseudomonas_E_sp._S3_bc03__testmultiplegenomes.RAST.CDS.2340, Pseudomonas_E_sp._S3_bc03__testmultiplegenomes.RAST.CDS.2156, Pseudomonas_E_sp._S3_bc03__testmultiplegenomes.RAST.CDS.1803, Pseudomonas_E_sp._S3_bc03__testmultiplegenomes.RAST.CDS.1802, Pseudomonas_E_sp._S3_bc03__testmultiplegenomes.RAST.CDS.2343, Pseudomonas_E_sp._S3_bc03__testmultiplegenomes.RAST.CDS.2342, Pseudomonas_E_sp._S3_bc03__testmultiplegenomes.RAST.CDS.2352, Pseudomonas_E_sp._S3_bc03__testmultiplegenomes.RAST.CDS.2341, Pseudomonas_E_sp._S3_bc03__testmultiplegenomes.RAST.CDS.2349, Pseudomonas_E_sp._S3_bc03__testmultiplegenomes.RAST.CDS.2693, Pseudomonas_E_sp._S3_bc03__testmultiplegenomes.RAST.CDS.1801, Pseudomonas_E_sp._S3_bc03__testmultiplegenomes.RAST.CDS.4678, Pseudomonas_E_sp._S3_bc03__testmultiplegenomes.RAST.CDS.2388, Pseudomonas_E_sp._S3_bc03__testmultiplegenomes.RAST.CDS.2327, Pseudomonas_E_sp._S3_bc03__testmultiplegenomes.RAST.CDS.2326, Pseudomonas_E_sp._S3_bc03__testmultiplegenomes.RAST.CDS.969, Pseudomonas_E_sp._S3_bc03__testmultiplegenomes.RAST.CDS.3599, Pseudomonas_E_sp._S3_bc03__testmultiplegenomes.RAST.CDS.237, Pseudomonas_E_sp._S3_bc03__testmultiplegenomes.RAST.CDS.682, Pseudomonas_E_sp._S3_bc03__testmultiplegenomes.RAST.CDS.3168, Pseudomonas_E_sp._S3_bc03__testmultiplegenomes.RAST.CDS.2974, Pseudomonas_E_sp._S3_bc03__testmultiplegenomes.RAST.CDS.3538, Pseudomonas_E_sp._S3_bc03__testmultiplegenomes.RAST.CDS.2387, Pseudomonas_E_sp._S3_bc03__testmultiplegenomes.RAST.CDS.2384, Pseudomonas_E_sp._S3_bc03__testmultiplegenomes.RAST.CDS.2385

Subsystem: Histidine metabolism